Cardiolipin Biosynthesis CL(i-13:0/22:0/i-22:0/i-22:0) (SMP0253366)

Organism: Homo sapiens
Category: Metabolite Pathway / Metabolic

Description:
Cardiolipin (CL) is an important component of the inner mitochondrial membrane where it constitutes about 20% of the total lipid composition. It is essential for the optimal function of numerous enzymes that are involved in mitochondrial energy metabolism (Wikipedia). Cardiolipin biosynthesis occurs mainly in the mitochondria, but there also exists an alternative synthesis route for CDP-diacylglycerol that takes place in the endoplasmic reticulum. This second route may supplement this pathway. All membrane-localized enzymes are coloured dark green in the image. First, dihydroxyacetone phosphate (or glycerone phosphate) from glycolysis is used by the cytosolic enzyme glycerol-3-phosphate dehydrogenase [NAD(+)] to synthesize sn-glycerol 3-phosphate. Second, the mitochondrial outer membrane enzyme glycerol-3-phosphate acyltransferase esterifies an acyl-group to the sn-1 position of sn-glycerol 3-phosphate to form 1-acyl-sn-glycerol 3-phosphate (lysophosphatidic acid or LPA). Third, the enzyme 1-acyl-sn-glycerol-3-phosphate acyltransferase converts LPA into phosphatidic acid (PA or 1,2-diacyl-sn-glycerol 3-phosphate) by esterifying an acyl-group to the sn-2 position of the glycerol backbone. PA is then transferred to the inner mitochondrial membrane to continue cardiolipin synthesis. Fourth, magnesium-dependent phosphatidate cytidylyltransferase catalyzes the conversion of PA into CDP-diacylglycerol. Fifth, CDP-diacylglycerol--glycerol-3-phosphate 3-phosphatidyltransferase synthesizes phosphatidylglycerophosphate (PGP). Sixth, phosphatidylglycerophosphatase and protein-tyrosine phosphatase dephosphorylates PGP to form phosphatidylglycerol (PG). Last, cardiolipin synthase catalyzes the synthesis of cardiolipin by transferring a phosphatidyl group from a second CDP-diacylglycerol to PG. It requires a divalent metal cation cofactor.

References:
PMID 16678169, PMID 21173190, PMID 22409430, PMID 18238778, PMID 16460752, PMID 24549054, PMID 7772607, PMID 14702039, PMID 17974005